Pathway: Peptidoglycan biosynthesis - Sphingobium sp. YBL2
KEGG pathway syb00550
Organism: Sphingobium sp. YBL2 (Prokaryotes > Bacteria > Alphaproteobacteria > Sphingobium)
Derived from the reference map by orthology, which does not show that the pathway is active here.
Class: Metabolism > Glycan biosynthesis and metabolism

Peptidoglycan is a macromolecule made of long aminosugar strands cross-linked by short peptides. It forms the cell wall in bacteria surrounding the cytoplasmic membrane. The glycan strands are typically comprised of repeating N-acetylglucosamine (GlcNAc) and N-acetylmuramic acid (MurNAc) disaccharides. Each MurNAc is linked to a peptide of three to five amino acid residues. Disaccharide subunits are first assembled on the cytoplasmic side of the bacterial membrane on a polyisoprenoid anchor (lipid I and II). Polymerization of disaccharide subunits by transglycosylases and cross-linking of glycan strands by transpeptidases occur on the other side of the membrane. Bacterial cell wall biosynthesis inhibitors form a major class of antibiotics.

Reactions:
- UDP-N-acetyl-alpha-D-glucosamine => UDP-N-acetyl-3-(1-carboxyvinyl)-D-glucosamine. Phosphoenolpyruvate + UDP-N-acetyl-alpha-D-glucosamine <=> UDP-N-acetyl-3-(1-carboxyvinyl)-D-glucosamine + Orthophosphate (R00660, EC 2.5.1.7). Catalysed by UDP-N-acetylglucosamine 1-carboxyvinyltransferase: TZ53_13025.
- UDP-N-acetyl-3-(1-carboxyvinyl)-D-glucosamine => UDP-N-acetylmuramate. UDP-N-acetylmuramate + NAD+ <=> UDP-N-acetyl-3-(1-carboxyvinyl)-D-glucosamine + NADH + H+ (R03191, EC 1.3.1.98). Catalysed by UDP-N-acetylmuramate dehydrogenase: TZ53_00910.
- UDP-N-acetylmuramate => UDP-N-acetylmuramoyl-L-alanine. ATP + UDP-N-acetylmuramate + L-Alanine <=> ADP + Orthophosphate + UDP-N-acetylmuramoyl-L-alanine (R03193, EC 6.3.2.8). Catalysed by UDP-N-acetylmuramate--alanine ligase: murC (TZ53_00920).
- UDP-N-acetylmuramoyl-L-alanine => UDP-N-acetylmuramoyl-L-alanyl-D-glutamate. ATP + UDP-N-acetylmuramoyl-L-alanine + D-Glutamate <=> ADP + Orthophosphate + UDP-N-acetylmuramoyl-L-alanyl-D-glutamate (R02783, EC 6.3.2.9). Catalysed by UDP-N-acetylmuramoylalanine--D-glutamate ligase: TZ53_00935.
- UDP-N-acetylmuramoyl-L-alanyl-gamma-D-glutamyl-L-lysine + D-Alanyl-D-alanine => UDPMurNAc(oyl-L-Ala-D-gamma-Glu-L-Lys-D-Ala-D-Ala). ATP + UDP-N-acetylmuramoyl-L-alanyl-gamma-D-glutamyl-L-lysine + D-Alanyl-D-alanine <=> ADP + Orthophosphate + UDPMurNAc(oyl-L-Ala-D-gamma-Glu-L-Lys-D-Ala-D-Ala) (R04573, EC 6.3.2.10). Catalysed by UDP-N-acetylmuramoyl-tripeptide--D-alanyl-D-alanine ligase: TZ53_00945.
- UDPMurNAc(oyl-L-Ala-D-gamma-Glu-L-Lys-D-Ala-D-Ala) + di-trans,poly-cis-Undecaprenyl phosphate => MurAc(oyl-L-Ala-D-gamma-Glu-L-Lys-D-Ala-D-Ala)-diphospho-undecaprenol. UDPMurNAc(oyl-L-Ala-D-gamma-Glu-L-Lys-D-Ala-D-Ala) + di-trans,poly-cis-Undecaprenyl phosphate <=> UMP + MurAc(oyl-L-Ala-D-gamma-Glu-L-Lys-D-Ala-D-Ala)-diphospho-undecaprenol (R05629, EC 2.7.8.13). Catalysed by phospho-N-acetylmuramoyl-pentapeptide-transferase: mraY (TZ53_00940).
- MurAc(oyl-L-Ala-D-gamma-Glu-L-Lys-D-Ala-D-Ala)-diphospho-undecaprenol => Undecaprenyl-diphospho-N-acetylmuramoyl-(N-acetylglucosamine)-L-alanyl-gamma-D-glutamyl-L-lysyl-D-alanyl-D-alanine. MurAc(oyl-L-Ala-D-gamma-Glu-L-Lys-D-Ala-D-Ala)-diphospho-undecaprenol + UDP-N-acetyl-alpha-D-glucosamine <=> Undecaprenyl-diphospho-N-acetylmuramoyl-(N-acetylglucosamine)-L-alanyl-gamma-D-glutamyl-L-lysyl-D-alanyl-D-alanine + UDP (R05662, EC 2.4.1.227). Catalysed by UDP-N-acetylglucosamine--N-acetylmuramyl-(pentapeptide) pyrophosphoryl-undecaprenol N-acetylglucosamine transferase: TZ53_00925.
- UDP-N-acetylmuramoyl-L-alanyl-D-glutamate => UDP-N-acetylmuramoyl-L-alanyl-gamma-D-glutamyl-meso-2,6-diaminopimelate. ATP + UDP-N-acetylmuramoyl-L-alanyl-D-glutamate + meso-2,6-Diaminoheptanedioate <=> ADP + Orthophosphate + UDP-N-acetylmuramoyl-L-alanyl-gamma-D-glutamyl-meso-2,6-diaminopimelate (R02788, EC 6.3.2.13). Catalysed by UDP-N-acetylmuramoyl-L-alanyl-D-glutamate--2,6-diaminopimelate ligase: TZ53_00950.
- UDP-N-acetylmuramoyl-L-alanyl-gamma-D-glutamyl-meso-2,6-diaminopimelate + D-Alanyl-D-alanine => UDP-N-acetylmuramoyl-L-alanyl-D-glutamyl-6-carboxy-L-lysyl-D-alanyl-D-alanine. ATP + UDP-N-acetylmuramoyl-L-alanyl-gamma-D-glutamyl-meso-2,6-diaminopimelate + D-Alanyl-D-alanine <=> ADP + Orthophosphate + UDP-N-acetylmuramoyl-L-alanyl-D-glutamyl-6-carboxy-L-lysyl-D-alanyl-D-alanine (R04617, EC 6.3.2.10). Catalysed by UDP-N-acetylmuramoyl-tripeptide--D-alanyl-D-alanine ligase: TZ53_00945.
- UDP-N-acetylmuramoyl-L-alanyl-D-glutamyl-6-carboxy-L-lysyl-D-alanyl-D-alanine + di-trans,poly-cis-Undecaprenyl phosphate => Undecaprenyl-diphospho-N-acetylmuramoyl-L-alanyl-D-glutamyl-meso-2,6-diaminopimeloyl-D-alanyl-D-alanine. UDP-N-acetylmuramoyl-L-alanyl-D-glutamyl-6-carboxy-L-lysyl-D-alanyl-D-alanine + di-trans,poly-cis-Undecaprenyl phosphate <=> UMP + Undecaprenyl-diphospho-N-acetylmuramoyl-L-alanyl-D-glutamyl-meso-2,6-diaminopimeloyl-D-alanyl-D-alanine (R05630, EC 2.7.8.13). Catalysed by phospho-N-acetylmuramoyl-pentapeptide-transferase: mraY.
- Undecaprenyl-diphospho-N-acetylmuramoyl-L-alanyl-D-glutamyl-meso-2,6-diaminopimeloyl-D-alanyl-D-alanine => Undecaprenyl-diphospho-N-acetylmuramoyl-(N-acetylglucosamine)-L-alanyl-D-glutamyl-meso-2,6-diaminopimeloyl-D-alanyl-D-alanine. Undecaprenyl-diphospho-N-acetylmuramoyl-L-alanyl-D-glutamyl-meso-2,6-diaminopimeloyl-D-alanyl-D-alanine + UDP-N-acetyl-alpha-D-glucosamine <=> Undecaprenyl-diphospho-N-acetylmuramoyl-(N-acetylglucosamine)-L-alanyl-D-glutamyl-meso-2,6-diaminopimeloyl-D-alanyl-D-alanine + UDP (R05032, EC 2.4.1.227). Catalysed by UDP-N-acetylglucosamine--N-acetylmuramyl-(pentapeptide) pyrophosphoryl-undecaprenol N-acetylglucosamine transferase: TZ53_00925.
- UDP-N-acetyl-3-(1-carboxyvinyl)-D-glucosamine => UDP-N-acetylmuramate. UDP-N-acetylmuramate + NADP+ <=> UDP-N-acetyl-3-(1-carboxyvinyl)-D-glucosamine + NADPH + H+ (R03192, EC 1.3.1.98). Catalysed by UDP-N-acetylmuramate dehydrogenase: TZ53_00910.
- D-Alanine <=> D-Alanyl-D-alanine. ATP + 2 D-Alanine <=> ADP + Orthophosphate + D-Alanyl-D-alanine (R01150, EC 6.3.2.4). Catalysed by D-alanine-D-alanine ligase: TZ53_00905, TZ53_13615.
- trans,trans-Farnesyl diphosphate => di-trans,poly-cis-Undecaprenyl diphosphate. trans,trans-Farnesyl diphosphate + 8 Isopentenyl diphosphate <=> di-trans,poly-cis-Undecaprenyl diphosphate + 8 Diphosphate (R06447, EC 2.5.1.31). Catalysed by undecaprenyl diphosphate synthase: TZ53_14965.
- di-trans,poly-cis-Undecaprenyl diphosphate => di-trans,poly-cis-Undecaprenyl phosphate. di-trans,poly-cis-Undecaprenyl diphosphate + H2O <=> di-trans,poly-cis-Undecaprenyl phosphate + Orthophosphate (R05627, EC 3.6.1.27). Catalysed by undecaprenyl-diphosphatase: TZ53_10755.

Other genes on the map:
- TZ53_00930: cell division protein FtsW [K03588; EC 2.4.99.28]
- TZ53_00955: peptidoglycan glycosyltransferase [K03587; EC 3.4.16.4]
- TZ53_04685: penicillin-binding protein [K05366; EC 2.4.99.28, 3.4.16.4]
- TZ53_12855: penicillin-binding protein [K05366; EC 2.4.99.28, 3.4.16.4]
- TZ53_18785: peptidase S11 [K07258; EC 3.4.16.4]
- TZ53_19490: penicillin-binding protein [K05515; EC 3.4.16.4]
- TZ53_19495: rod shape-determining protein RodA [K05837; EC 2.4.99.28]
- TZ53_19710: peptidoglycan transglycosylase [K03814; EC 2.4.99.28]
- TZ53_20180: penicillin-binding protein [K05366; EC 2.4.99.28, 3.4.16.4]

Compounds on the reference map, across all species:
UDP-N-acetyl-alpha-D-glucosamine; D-Alanine; trans,trans-Farnesyl diphosphate; UDP-N-acetylmuramoyl-L-alanyl-D-glutamate; D-Alanyl-D-alanine; UDP-N-acetylmuramate; UDP-N-acetylmuramoyl-L-alanine; di-trans,poly-cis-Undecaprenyl diphosphate; UDP-N-acetyl-3-(1-carboxyvinyl)-D-glucosamine; UDPMurNAc(oyl-L-Ala-D-gamma-Glu-L-Lys-D-Ala-D-Ala); MurAc(oyl-L-Ala-D-gamma-Glu-L-Lys-D-Ala-D-Ala)-diphospho-undecaprenol; UDP-N-acetylmuramoyl-L-alanyl-gamma-D-glutamyl-meso-2,6-diaminopimelate; UDP-N-acetylmuramoyl-L-alanyl-D-glutamyl-6-carboxy-L-lysyl-D-alanyl-D-alanine; UDP-N-acetylmuramoyl-L-alanyl-gamma-D-glutamyl-L-lysine; Undecaprenyl-diphospho-N-acetylmuramoyl-(N-acetylglucosamine)-L-alanyl-gamma-D-glutamyl-L-lysyl-D-alanyl-D-alanine; Undecaprenyl-diphospho-N-acetylmuramoyl-(N-acetylglucosamine)-L-alanyl-D-isoglutaminyl-L-lysyl-D-alanyl-D-alanine; Undecaprenyl-diphospho-N-acetylmuramoyl-(N-acetylglucosamine)-L-alanyl-D-isoglutaminyl-L-lysyl-(glycyl)5-D-alanyl-D-alanine; Crosslinked peptidoglycan; Undecaprenyl-diphospho-N-acetylmuramoyl-L-alanyl-D-glutamyl-meso-2,6-diaminopimeloyl-D-alanyl-D-alanine; Undecaprenyl-diphospho-N-acetylmuramoyl-(N-acetylglucosamine)-L-alanyl-D-glutamyl-meso-2,6-diaminopimeloyl-D-alanyl-D-alanine; Undecaprenyl-diphospho-N-acetylmuramoyl-(N-acetylglucosamine)-L-alanyl-D-isoglutaminyl-L-lysyl-(glycyl)-D-alanyl-D-alanine; Undecaprenyl-diphospho-N-acetylmuramoyl-(N-acetylglucosamine)-L-alanyl-D-isoglutaminyl-L-lysyl-(glycyl)3-D-alanyl-D-alanine; Undecaprenyl-diphospho-N-acetylmuramoyl-(N-acetylglucosamine)-L-alanyl-gamma-D-glutamyl-L-lysyl-(L-alanyl-L-alanyl)-D-alanyl-D-alanine; Undecaprenyl-diphospho-N-acetylmuramoyl-(N-acetylglucosamine)-L-alanyl-gamma-D-glutamyl-L-lysyl-(L-alanyl)-D-alanyl-D-alanine; di-trans,poly-cis-Undecaprenyl phosphate; di-trans,poly-cis-Undecaprenol; UDP-N-acetyl-alpha-D-muramoyl-L-alanyl-L-glutamate

Related pathways:
- D-Amino acid metabolism; Amino sugar and nucleotide sugar metabolism; Terpenoid backbone biosynthesis
